Cardiolipin Biosynthesis CL(18:0/18:2(9Z,12Z)/18:0/22:6(4Z,7Z,10Z,13Z,16Z,19Z)) (SMP0078409, PW079425)

Organism: Bos taurus
Category: Metabolic

Summary:
Cardiolipin (CL) is an important component of the inner mitochondrial membrane where it constitutes about 20% of the total lipid composition. It is essential for the optimal function of numerous enzymes that are involved in mitochondrial energy metabolism. (Wikipedia) Cardiolipin biosynthesis occurs mainly in the mitochondria, but there also exists an alternative synthesis route for CDP-diacylglycerol that takes place in the endoplasmic reticulum. This second route may supplement this pathway. All membrane-localized enzymes are coloured dark green in the image. First, dihydroxyacetone phosphate (or glycerone phosphate) from glycolysis is used by the cytosolic enzyme glycerol-3-phosphate dehydrogenase [NAD(+)] to synthesize sn-glycerol 3-phosphate. Second, the mitochondrial outer membrane enzyme glycerol-3-phosphate acyltransferase esterifies an acyl-group to the sn-1 position of sn-glycerol 3-phosphate to form 1-acyl-sn-glycerol 3-phosphate (lysophosphatidic acid or LPA). Third, the enzyme 1-acyl-sn-glycerol-3-phosphate acyltransferase converts LPA into phosphatidic acid (PA or 1,2-diacyl-sn-glycerol 3-phosphate) by esterifying an acyl-group to the sn-2 position of the glycerol backbone. PA is then transferred to the inner mitochondrial membrane to continue cardiolipin synthesis. Fourth, magnesium-dependent phosphatidate cytidylyltransferase catalyzes the conversion of PA into CDP-diacylglycerol. Fifth, CDP-diacylglycerol--glycerol-3-phosphate 3-phosphatidyltransferase synthesizes phosphatidylglycerophosphate (PGP). Sixth, phosphatidylglycerophosphatase and protein-tyrosine phosphatase dephosphorylates PGP to form phosphatidylglycerol (PG). Last, cardiolipin synthase catalyzes the synthesis of cardiolipin by transferring a phosphatidyl group from a second CDP-diacylglycerol to PG. It requires a divalent metal cation cofactor.

Reactions and transport:
1. NADH + Dihydroxyacetone phosphate + Hydrogen Ion => NAD + Glycerol 3-phosphate; catalyst: Glycerol-3-phosphate dehydrogenase [NAD(+)], cytoplasmic (GPD1)
2. Stearoyl-CoA + Glycerol 3-phosphate => Coenzyme A + LPA(18:0/0:0); catalyst: Dihydroxyacetone phosphate acyltransferase (GNPAT)
3. Linoleoyl-CoA + LPA(18:0/0:0) => Coenzyme A + PA(18:0/18:2(9Z,12Z)); catalyst: 1-acyl-sn-glycerol-3-phosphate acyltransferase delta (AGPAT4)
4. Transport: PA(18:0/18:2(9Z,12Z)) [Mitochondrial Outer Membrane] => PA(18:0/18:2(9Z,12Z)) [Mitochondrial Inner Membrane]
5. Cytidine triphosphate + PA(18:0/18:2(9Z,12Z)) => CDP-DG(18:0/18:2(9Z,12Z)) + Pyrophosphate; catalyst: Phosphatidate cytidylyltransferase 2 (CDS2); EC 2.7.7.41
6. CDP-DG(18:0/18:2(9Z,12Z)) + Glycerol 3-phosphate => Cytidine monophosphate + PGP(18:0/18:2(9Z,12Z)); catalyst: CDP-diacylglycerol--glycerol-3-phosphate 3-phosphatidyltransferase, mitochondrial (PGS1); EC 2.7.8.5
7. Water + PGP(18:0/18:2(9Z,12Z)) => PG(18:0/18:2(9Z,12Z)) + Phosphate; catalyst: Protein tyrosine phosphatase, mitochondrial 1 (PTPMT1)
8. PG(18:0/18:2(9Z,12Z)) + CDP-DG(18:0/22:6(4Z,7Z,10Z,13Z,16Z,19Z)) => Cytidine monophosphate + CL(18:0/18:2(9Z,12Z)/18:0/22:6(4Z,7Z,10Z,13Z,16Z,19Z)); catalyst: CRLS1 protein (CRLS1)

Linked pathways:
Glycolysis via Dihydroxyacetone phosphate

Proteins:
Glycerol-3-phosphate dehydrogenase [NAD(+)], cytoplasmic (GPD1, Q5EA88); Phosphatidate cytidylyltransferase 2 (CDS2, A0JNC1); Dihydroxyacetone phosphate acyltransferase (GNPAT, A4IF87); CDP-diacylglycerol--glycerol-3-phosphate 3-phosphatidyltransferase, mitochondrial (PGS1, Q2KJ28); CRLS1 protein (CRLS1, A5PJS7); Protein tyrosine phosphatase, mitochondrial 1 (PTPMT1, Q2NKZ7); 1-acyl-sn-glycerol-3-phosphate acyltransferase delta (AGPAT4, Q5E9R2)

Metabolites:
CDP-DG(18:0/18:2(9Z,12Z)); CDP-DG(18:0/22:6(4Z,7Z,10Z,13Z,16Z,19Z)); CL(18:0/18:2(9Z,12Z)/18:0/22:6(4Z,7Z,10Z,13Z,16Z,19Z)); Coenzyme A; Cytidine monophosphate; Cytidine triphosphate; Dihydroxyacetone phosphate; Glycerol 3-phosphate; Hydrogen Ion; LPA(18:0/0:0); Linoleoyl-CoA; NAD; NADH; PA(18:0/18:2(9Z,12Z)); PG(18:0/18:2(9Z,12Z)); PGP(18:0/18:2(9Z,12Z)); Phosphate; Pyrophosphate; Stearoyl-CoA; Water